Nucleotides and nucleic acids in an organism or community that the file does not name
Subsystem of SRR9206082.asm1 (Gibbons-Lab/2021_microbiome_course_data), a genome-scale metabolic model of an organism or community that the file does not name. It holds 7 reactions and 3 genes.
The model file names no subsystems; reactions are grouped by the subsystem or pathway that their identifiers have in BiGG, VMH, KEGG or MetaCyc, so a group may be only a fragment of its pathway.

- 3 AMP + H2O <-> Adenosine + Phosphate in the cytosol. 3  nucleotidase  3  AMP (EC 3.1.3.6), encoded by k141_762_142. Rhea 27898, 27899; KEGG R01562; MetaNetX MNXR94935.
- 3 UMP + H2O <-> Phosphate + Uridine in the cytosol. 3  nucleotidase  3  UMP (EC 3.1.3.6), encoded by k141_762_142. Rhea 27890, 27891; KEGG R01877; MetaNetX MNXR94932.
- 3 CMP + H2O <-> Cytidine + Phosphate in the cytosol. 3  nucleotidase  3  cMP (EC 3.1.3.6), encoded by k141_762_142. Rhea 27894, 27895; KEGG R02370; MetaNetX MNXR94934.
- Guanosine 3 phosphate + H2O <-> Guanosine + Phosphate in the cytosol. 3  nucleotidase  guanosine 3  phosphate (EC 3.1.3.6), encoded by k141_762_142. Rhea 27862, 27863; KEGG R02148; MetaNetX MNXR94936.
- ATP + Deoxycytidine -> ADP + DCMP + H+ in the cytosol. Deoxycytidine kinase (EC 2.7.1.145, 2.7.1.213, 2.7.1.74), encoded by k141_932_80. Rhea 46040, 46041; KEGG R01666; MetaNetX MNXR95433.
- ATP + N2-Formyl-N1-(5-phospho-D-ribosyl)glycinamide + L-Glutamine + H2O -> ADP + 2-(Formamido)-N1-(5-phospho-D-ribosyl)acetamidine + L-Glutamate + 2 H+ + Phosphate in the cytosol. Phosphoribosylformylglycinamidine synthase (EC 6.3.5.3), encoded by k141_1223_13. Rhea 17129, 17130; MetaNetX MNXR138721.
- 2 H2O + O2 + Urate -> Allantoin + CO2 + Hydrogen peroxide in the cytosol. Uricase (EC 1.7.3.3), no gene assigned. Rhea 30651, 30652; MetaNetX MNXR105159.

Genes: k141_762_142, k141_932_80, k141_1223_13